One carbon pool by folate in Escherichia coli (strain SE11)
Subsystem of Path2Models BMID000000141156, a genome-scale metabolic model of Escherichia coli (strain SE11). It holds 25 reactions and 24 genes.
The model assigns no subsystems; reactions are grouped by the KEGG pathway of their KEGG reaction, so a group may be only a fragment of its pathway. Arrows are two-way because the pipeline did not curate directions.

1. 5,10-Methylenetetrahydrofolate:dUMP C-methyltransferase, EC 2.1.1.45
   (6R)-5,10-methylenetetrahydrofolate + dUMP <=> dTMP + dihydrofolate(2-)  (intracellular)
   Genes: ECSE_3084 or MetaCyc_GHUU_3139_MONOMER
   KEGG R02101

2. 5,6,7,8-tetrahydrofolate:NAD+ oxidoreductase, EC 1.5.1.3
   H(+) + NADH(2-) + dihydrofolate(2-) <=> (6S)-5,6,7,8-tetrahydrofolate + NAD(+)  (intracellular)
   Genes: ECSE_0049 or ECSE_1727
   KEGG R00936

3. dihydrofolate:NAD+ oxidoreductase, EC 1.5.1.3
   H(+) + NADH(2-) + folate <=> dihydrofolate(2-) + NAD(+)  (intracellular)
   Genes: ECSE_0049
   KEGG R02235

4. 5,6,7,8-tetrahydrofolate:NADP+ oxidoreductase, EC 1.5.1.3
   H(+) + dihydrofolate(2-) + NADPH <=> NADP(+) + (6S)-5,6,7,8-tetrahydrofolate  (intracellular)
   Genes: ECSE_0049 or ECSE_1727 or MetaCyc_GHUU_49_MONOMER
   KEGG R00939

5. dihydrofolate:NADP+ oxidoreductase, EC 1.5.1.3
   H(+) + NADPH + folate <=> dihydrofolate(2-) + NADP(+)  (intracellular)
   Genes: ECSE_0049
   KEGG R02236

6. 5-methyltetrahydrofolate:NADP+ oxidoreductase, EC 1.5.1.20, 1.7.99.5
   H(+) + (6R)-5,10-methylenetetrahydrofolate + NADPH <=> 5-methyltetrahydrofolate(2-) + NADP(+)  (intracellular)
   Genes: ECSE_4235
   KEGG R01224

7. 5-Methyltetrahydrofolate:L-homocysteine S-methyltransferase, EC 2.1.1.13, 2.1.1.14
   L-methionine zwitterion + (6S)-5,6,7,8-tetrahydrofolate <=> homocysteine zwitterion + 5-methyltetrahydrofolate(2-)  (intracellular)
   Genes: ECSE_4304 or ECSE_4117 or MetaCyc_GHUU_4399_MONOMER
   KEGG R00946

8. 5-methyltetrahydrofolate:NAD+ oxidoreductase, EC 1.5.1.20
   H(+) + NADH(2-) + (6R)-5,10-methylenetetrahydrofolate <=> 5-methyltetrahydrofolate(2-) + NAD(+)  (intracellular)
   Genes: ECSE_4235 or MetaCyc_GHUU_4317_MONOMER
   KEGG R07168

9. 5-methyltetrahydrofolate:ferredoxin oxidoreductase, EC 1.5.7.1
   2 H(+) + 2 reduced ferredoxin + (6R)-5,10-methylenetetrahydrofolate <=> 2 oxidized ferredoxin + 5-methyltetrahydrofolate(2-)  (intracellular)
   Genes: ECSE_4235 or MetaCyc_GHUU_4317_MONOMER
   KEGG R01217

10. Trimethylsulfonium:tetrahydrofolate N-methyltransferase, EC 2.1.1.19
   H(+) + 5-methyltetrahydrofolate(2-) + dimethyl sulfide <=> trimethylsulfonium + (6S)-5,6,7,8-tetrahydrofolate  (intracellular)
   KEGG R02573

11. 10-Formyltetrahydrofolate:5'-phosphoribosylglycinamide formyltransferase, EC 2.1.2.2
   H(+) + N(2)-formyl-N(1)-(5-phospho-D-ribosyl)glycinamide(2-) + (6S)-5,6,7,8-tetrahydrofolate <=> 10-formyltetrahydrofolate(2-) + N(1)-(5-phospho-D-ribosyl)glycinamide(1-)  (intracellular)
   Genes: ECSE_2024 or ECSE_2786 or ECSE_4295 or MetaCyc_GHUU_2833_MONOMER
   KEGG R04325

12. 10-Formyltetrahydrofolate:5'-phosphoribosyl-5-amino-4-imidazolecarboxamide formyltransferase, EC 2.1.2.3
   10-formyltetrahydrofolate(2-) + 5-amino-1-(5-phospho-D-ribosyl)imidazole-4-carboxamide(2-) <=> 5-formamido-1-(5-phospho-D-ribosyl)imidazole-4-carboxamide(2-) + (6S)-5,6,7,8-tetrahydrofolate  (intracellular)
   Genes: ECSE_4295 or ECSE_2024 or ECSE_2786 or MetaCyc_GHUU_4386_MONOMER
   KEGG R04560

13. 5,10-Methylenetetrahydrofolate:glycine hydroxymethyltransferase, EC 2.1.2.1
   (6R)-5,10-methylenetetrahydrofolate + H2O + glycine <=> L-serine + (6S)-5,6,7,8-tetrahydrofolate  (intracellular)
   Genes: ECSE_2838 or ECSE_3168 or MetaCyc_GHUU_951_MONOMER or MetaCyc_GHUU_2885_MONOMER
   KEGG R00945

14. S-aminomethyldihydrolipoylprotein:(6S)-tetrahydrofolate aminomethyltransferase (ammonia-forming), EC 2.1.2.10
   NH4(+) + dihydrolipoylprotein + (6R)-5,10-methylenetetrahydrofolate <=> (6S)-5,6,7,8-tetrahydrofolate + S(8)-aminomethyldihydrolipoylprotein  (intracellular)
   Genes: ECSE_3168 or ECSE_2838
   KEGG R04125

15. 10-Formyltetrahydrofolate amidohydrolase, EC 3.5.1.10
   H2O + 10-formyltetrahydrofolate(2-) <=> H(+) + formate + (6S)-5,6,7,8-tetrahydrofolate  (intracellular)
   Genes: ECSE_1282 or MetaCyc_GHUU_1310_MONOMER
   KEGG R00944

16. Formate:tetrahydrofolate ligase (ADP-forming), EC 3.5.4.9, 6.3.4.3
   ATP + formate + (6S)-5,6,7,8-tetrahydrofolate <=> 10-formyltetrahydrofolate(2-) + ADP + phosphate  (intracellular)
   Genes: ECSE_2024 or ECSE_2786 or ECSE_4295
   KEGG R00943

17. 5,10-Methenyltetrahydrofolate 5-hydrolase (decyclizing), EC 3.5.4.9, 6.3.4.3
   H2O + (6R)-5,10-methenyltetrahydrofolate <=> H(+) + 10-formyltetrahydrofolate(2-)  (intracellular)
   Genes: ECSE_0554 or MetaCyc_GHUU_562_MONOMER
   KEGG R01655

18. 10-Formyltetrahydrofolate:L-methionyl-tRNA N-formyltransferase, EC 2.1.2.9
   (6S)-5,6,7,8-tetrahydrofolate + N-formylmethionyl-tRNA(fMet) <=> 10-formyltetrahydrofolate(2-) + Met-tRNA(Met)  (intracellular)
   Genes: ECSE_3562
   KEGG R03940

19. R04326, EC 2.1.2.2
   H2O + N(1)-(5-phospho-D-ribosyl)glycinamide(1-) + (6R)-5,10-methenyltetrahydrofolate <=> 2 H(+) + N(2)-formyl-N(1)-(5-phospho-D-ribosyl)glycinamide(2-) + (6S)-5,6,7,8-tetrahydrofolate  (intracellular)
   Genes: ECSE_2024 or ECSE_2786
   KEGG R04326

20. 5,6,7,8-tetrahydrofolate:NAD+ oxidoreductase, EC 1.5.1.3
   2 H(+) + 2 NADH(2-) + folate <=> (6S)-5,6,7,8-tetrahydrofolate + 2 NAD(+)  (intracellular)
   Genes: ECSE_0049
   KEGG R00937

21. 5,10-methylenetetrahydrofolate:NAD+ oxidoreductase, EC 1.5.1.15, 1.5.1.5
   (6R)-5,10-methylenetetrahydrofolate + NAD(+) <=> NADH(2-) + (6R)-5,10-methenyltetrahydrofolate  (intracellular)
   Genes: ECSE_0554 or MetaCyc_GHUU_562_MONOMER
   KEGG R01218

22. 5,10-methylenetetrahydrofolate:NADP+ oxidoreductase, EC 1.5.1.5
   (6R)-5,10-methylenetetrahydrofolate + NADP(+) <=> (6R)-5,10-methenyltetrahydrofolate + NADPH  (intracellular)
   Genes: ECSE_0554 or MetaCyc_GHUU_562_MONOMER
   KEGG R01220

23. S-Aminomethyldihydrolipoylprotein:(6S)-tetrahydrofolate aminomethyltransferase (ammonia-forming), EC 2.1.2.10
   H2O + (6R)-5,10-methenyltetrahydrofolate <=> H(+) + 5-Formyltetrahydrofolate  (intracellular)
   Genes: ECSE_3168
   KEGG R02300

24. 5,6,7,8-tetrahydrofolate:NADP+ oxidoreductase, EC 1.5.1.3
   2 H(+) + 2 NADPH + folate <=> 2 NADP(+) + (6S)-5,6,7,8-tetrahydrofolate  (intracellular)
   Genes: ECSE_0049
   KEGG R00940

25. 5,10-Methylenetetrahydrofolate:D-alanine 2-hydroxymethyltransferase, EC 2.1.2.7
   D-alanine zwitterion + (6R)-5,10-methylenetetrahydrofolate + H2O <=> 2-methylserine zwitterion + (6S)-5,6,7,8-tetrahydrofolate  (intracellular)
   Genes: ECSE_2838 or ECSE_3168
   KEGG R01225

Genes: ECSE_2024, ECSE_2786, ECSE_4295, MetaCyc_GHUU_2833_MONOMER, MetaCyc_GHUU_4386_MONOMER, ECSE_3084, MetaCyc_GHUU_3139_MONOMER, ECSE_2838, ECSE_3168, MetaCyc_GHUU_951_MONOMER, MetaCyc_GHUU_2885_MONOMER, ECSE_4304, ECSE_4117, MetaCyc_GHUU_4399_MONOMER, ECSE_1282, MetaCyc_GHUU_1310_MONOMER, ECSE_0049, ECSE_1727, MetaCyc_GHUU_49_MONOMER, ECSE_4235, MetaCyc_GHUU_4317_MONOMER, ECSE_0554, MetaCyc_GHUU_562_MONOMER, ECSE_3562